Pyrimidine metabolism in Yarrowia lipolytica CLIB122
Subsystem of blankName (JBiaggi/GECKO), a genome-scale metabolic model of Yarrowia lipolytica CLIB122. It holds 105 reactions and 31 genes.

1. thioredoxin reductase (NADPH)
   NADPH [mitochondrion] + H+_p+1 [mitochondrion] + TRX1-disulphide [mitochondrion] + 0.17968 prot_Q6C4U8 [cytoplasm] + 0.285652 prot_Q6C7L4 [cytoplasm] -> NADP(+) [mitochondrion] + TRX1 [mitochondrion]
   Genes: YALI0E23540g and YALI0D27126g

2. thioredoxin reductase (NADPH)
   NADPH [mitochondrion] + H+_p+1 [mitochondrion] + TRX1-disulphide [mitochondrion] + 0.00349877 prot_Q6C399 [cytoplasm] + 0.015834 prot_Q6C5H4 [cytoplasm] -> NADP(+) [mitochondrion] + TRX1 [mitochondrion]
   Genes: YALI0E18029g and YALI0F01496g

3. UMP kinase (reversible)
   UDP + ADP + 3.7102 prot_Q6C2B0 -> ATP + UMP  (cytoplasm)
   Genes: YALI0F09339g

4. UMP kinase
   ATP + UMP + 0.0304595 prot_Q6C2B0 -> UDP + ADP  (cytoplasm)
   Genes: YALI0F09339g

5. 5'-nucleotidase (UMP)
   UMP + H2O + 0.476296 prot_Q6C090 -> uridine + phosphate  (cytoplasm)
   Genes: YALI0F26785g

6. uridine kinase (ATP:uridine)
   ATP + uridine + 71.6015 prot_Q6C3Z7 -> H+_p+1 + ADP + UMP  (cytoplasm)
   Genes: YALI0E31009g

7. thioredoxin reductase (NADPH)
   H+_p+1 + NADPH + TRX1-disulphide + 0.0945612 prot_Q6C399 + 0.285652 prot_Q6C7L4 -> NADP(+) + TRX1  (cytoplasm)
   Genes: YALI0D27126g and YALI0F01496g

8. ribonucleoside-triphosphate reductase (CTP)
   CTP + TRX1 + 0.226996 prot_Q6C399 -> H2O + dCTP + TRX1-disulphide  (cytoplasm)
   Genes: YALI0F01496g

9. dCTP deaminase
   H+_p+1 + H2O + dCTP + 1.68782 prot_Q6CAZ2 -> ammonium + dUTP  (cytoplasm)
   Genes: YALI0C23210g

10. dUTP diphosphatase
   H2O + dUTP + 0.48776 prot_Q6C141 -> H+_p+1 + diphosphate + dUMP  (cytoplasm)
   Genes: YALI0F19448g

11. cytidine deaminase
   H+_p+1 + cytidine + H2O + 0.959201 prot_Q6C8T8 -> uridine + ammonium  (cytoplasm)
   Genes: YALI0D17072g

12. uridine kinase (GTP:uridine)
   uridine + GTP + 71.6015 prot_Q6C3Z7 -> H+_p+1 + UMP + GDP  (cytoplasm)
   Genes: YALI0E31009g

13. cytosine deaminase
   H+_p+1 + H2O + cytosine + 0.0264722 prot_Q6C0Q9 -> ammonium + uracil  (cytoplasm)
   Genes: YALI0F22517g

14. uracil phosphoribosyltransferase
   PRPP + uracil + 1.09586 prot_Q6BZS4 -> UMP + diphosphate  (cytoplasm)
   Genes: YALI0F31273g

15. UTP:uridine 5'-phosphotransferase (reversible)
   H+_p+1 + UDP + UMP + 81.6874 prot_Q6C3Z7 -> uridine + UTP  (cytoplasm)
   Genes: YALI0E31009g

16. UTP:uridine 5'-phosphotransferase
   uridine + UTP + 71.6015 prot_Q6C3Z7 -> H+_p+1 + UDP + UMP  (cytoplasm)
   Genes: YALI0E31009g

17. dCMP deaminase
   H+_p+1 + H2O + dCMP + 0.00687183 prot_Q6CAZ2 -> ammonium + dUMP  (cytoplasm)
   Genes: YALI0C23210g

18. thymidylate synthase
   5,10-methylenetetrahydrofolate + dUMP + 0.195075 prot_Q6CCB3 -> dihydrofolic acid + dTMP  (cytoplasm)
   Genes: YALI0C10901g

19. 5'-nucleotidase (dTMP)
   H2O + dTMP + 0.615051 prot_Q6C090 -> phosphate + thymidine  (cytoplasm)
   Genes: YALI0F26785g

20. thymidine phosphorylase
   phosphate + thymidine + 0.0779856 prot_Q6BZX6 -> 2-deoxy-D-ribofuranose 1-phosphate + thymine  (cytoplasm)
   Genes: YALI0F30129g

21. thymidine phosphorylase (reversible)
   2-deoxy-D-ribofuranose 1-phosphate + thymine + 2.31606 prot_Q6BZX6 -> phosphate + thymidine  (cytoplasm)
   Genes: YALI0F30129g

22. deoxyuridine phosphorylase (reversible)
   uracil + 2-deoxy-D-ribofuranose 1-phosphate + 2.31606 prot_Q6BZX6 -> phosphate + 2'-deoxyuridine  (cytoplasm)
   Genes: YALI0F30129g

23. deoxyuridine phosphorylase
   phosphate + 2'-deoxyuridine + 0.0779856 prot_Q6BZX6 -> uracil + 2-deoxy-D-ribofuranose 1-phosphate  (cytoplasm)
   Genes: YALI0F30129g

24. dTMP kinase
   ATP + dTMP + 0.0989885 prot_Q6CC22 -> ADP + dTDP  (cytoplasm)
   Genes: YALI0C13354g

25. dTMP kinase (reversible)
   ADP + dTDP + 0.0782301 prot_Q6CC22 -> ATP + dTMP  (cytoplasm)
   Genes: YALI0C13354g

26. nucleoside diphosphate kinase
   ATP + dTDP + 0.201669 prot_Q6C2B5 -> ADP + dTTP  (cytoplasm)
   Genes: YALI0F09229g

27. nucleoside diphosphate kinase (reversible)
   ADP + dTTP + 0.33692 prot_Q6C2B5 -> ATP + dTDP  (cytoplasm)
   Genes: YALI0F09229g

28. dTDP phosphohydrolase
   H2O + dTDP + 605.637 prot_Q6C586 -> H+_p+1 + phosphate + dTMP  (cytoplasm)
   Genes: YALI0E20163g

29. deoxycytidine deaminase
   H+_p+1 + H2O + deoxycytidine + 14.9826 prot_Q6C8T8 -> ammonium + 2'-deoxyuridine  (cytoplasm)
   Genes: YALI0D17072g

30. dihydroorotase (reversible)
   H+_p+1 + N-carbamoyl-L-aspartate + 0.120032 prot_Q6C0P7 -> H2O + (S)-dihydroorotate  (cytoplasm)
   Genes: YALI0F22781g

31. dihydroorotase
   H2O + (S)-dihydroorotate + 0.0991311 prot_Q6C0P7 -> H+_p+1 + N-carbamoyl-L-aspartate  (cytoplasm)
   Genes: YALI0F22781g

32. orotidine-5'-phosphate decarboxylase
   H+_p+1 + orotidine 5'-(dihydrogen phosphate) + 0.844042 prot_standard -> UMP + carbon dioxide  (cytoplasm)

33. ITP:uridine 5'-phosphotransferase (reversible)
   H+_p+1 + UMP + IDP + 72.4517 prot_Q6C3Z7 -> uridine + ITP  (cytoplasm)
   Genes: YALI0E31009g

34. ITP:uridine 5'-phosphotransferase
   uridine + ITP + 71.6015 prot_Q6C3Z7 -> H+_p+1 + UMP + IDP  (cytoplasm)
   Genes: YALI0E31009g

35. ATP:cytidine 5'-phosphotransferase (reversible)
   H+_p+1 + ADP + CMP + 0.240355 prot_Q6BZQ3 -> ATP + cytidine  (cytoplasm)
   Genes: YALI0F31735g

36. cytidine kinase (GTP)
   cytidine + GTP + 4.38559 prot_Q6C3Z7 -> H+_p+1 + GDP + CMP  (cytoplasm)
   Genes: YALI0E31009g

37. ATP:cytidine 5'-phosphotransferase (reversible)
   H+_p+1 + ADP + CMP + 0.120384 prot_Q6C399 + 0.490255 prot_Q6CFU6 -> ATP + cytidine  (cytoplasm)
   Genes: YALI0B03630g and YALI0F01496g

38. ATP:cytidine 5'-phosphotransferase
   ATP + cytidine + 0.22564 prot_Q6BZQ3 -> H+_p+1 + ADP + CMP  (cytoplasm)
   Genes: YALI0F31735g

39. UTP:cytidine 5'-phosphotransferase (reversible)
   H+_p+1 + UDP + CMP + 60.8581 prot_Q6C3Z7 -> cytidine + UTP  (cytoplasm)
   Genes: YALI0E31009g

40. ATP:cytidine 5'-phosphotransferase
   ATP + cytidine + 0.115297 prot_Q6C399 + 0.469537 prot_Q6CFU6 -> H+_p+1 + ADP + CMP  (cytoplasm)
   Genes: YALI0B03630g and YALI0F01496g

41. ITP:cytidine 5'-phosphotransferase (reversible)
   H+_p+1 + IDP + CMP + 60.8581 prot_Q6C3Z7 -> cytidine + ITP  (cytoplasm)
   Genes: YALI0E31009g

42. UTP:cytidine 5'-phosphotransferase
   cytidine + UTP + 4.38559 prot_Q6C3Z7 -> H+_p+1 + UDP + CMP  (cytoplasm)
   Genes: YALI0E31009g

43. dATP:cytidine 5'-phosphotransferase (reversible)
   H+_p+1 + dADP + CMP + 60.8581 prot_Q6C3Z7 -> cytidine + dATP  (cytoplasm)
   Genes: YALI0E31009g

44. ITP:cytidine 5'-phosphotransferase
   cytidine + ITP + 4.38559 prot_Q6C3Z7 -> H+_p+1 + IDP + CMP  (cytoplasm)
   Genes: YALI0E31009g

45. dATP:uridine 5'-phosphotransferase (reversible)
   H+_p+1 + UMP + dADP + 81.6874 prot_Q6C3Z7 -> uridine + dATP  (cytoplasm)
   Genes: YALI0E31009g

46. dATP:uridine 5'-phosphotransferase
   uridine + dATP + 71.6015 prot_Q6C3Z7 -> H+_p+1 + UMP + dADP  (cytoplasm)
   Genes: YALI0E31009g

47. dGTP:uridine 5'-phosphotransferase (reversible)
   H+_p+1 + UMP + dGDP + 81.6874 prot_Q6C3Z7 -> uridine + dGTP  (cytoplasm)
   Genes: YALI0E31009g

48. dGTP:uridine 5'-phosphotransferase
   uridine + dGTP + 71.6015 prot_Q6C3Z7 -> H+_p+1 + UMP + dGDP  (cytoplasm)
   Genes: YALI0E31009g

49. dGTP:cytidine 5'-phosphotransferase (reversible)
   H+_p+1 + dGDP + CMP + 60.8581 prot_Q6C3Z7 -> cytidine + dGTP  (cytoplasm)
   Genes: YALI0E31009g

50. dATP:cytidine 5'-phosphotransferase
   cytidine + dATP + 4.38559 prot_Q6C3Z7 -> H+_p+1 + dADP + CMP  (cytoplasm)
   Genes: YALI0E31009g

51. dTTP:cytidine 5'-phosphotransferase (reversible)
   H+_p+1 + dTDP + CMP + 60.8581 prot_Q6C3Z7 -> cytidine + dTTP  (cytoplasm)
   Genes: YALI0E31009g

52. dGTP:cytidine 5'-phosphotransferase
   cytidine + dGTP + 4.38559 prot_Q6C3Z7 -> H+_p+1 + dGDP + CMP  (cytoplasm)
   Genes: YALI0E31009g

53. dTTP:uridine 5'-phosphotransferase (reversible)
   H+_p+1 + UMP + dTDP + 81.6874 prot_Q6C3Z7 -> uridine + dTTP  (cytoplasm)
   Genes: YALI0E31009g

54. dTTP:uridine 5'-phosphotransferase
   uridine + dTTP + 71.6015 prot_Q6C3Z7 -> H+_p+1 + UMP + dTDP  (cytoplasm)
   Genes: YALI0E31009g

55. dCTP:uridine 5'-phosphotransferase (reversible)
   H+_p+1 + UMP + dCDP + 81.6874 prot_Q6C3Z7 -> uridine + dCTP  (cytoplasm)
   Genes: YALI0E31009g

56. dCTP:uridine 5'-phosphotransferase
   uridine + dCTP + 71.6015 prot_Q6C3Z7 -> H+_p+1 + UMP + dCDP  (cytoplasm)
   Genes: YALI0E31009g

57. dUTP:uridine 5'-phosphotransferase (reversible)
   H+_p+1 + UMP + dUDP + 81.6874 prot_Q6C3Z7 -> uridine + dUTP  (cytoplasm)
   Genes: YALI0E31009g

58. dUTP:uridine 5'-phosphotransferase
   uridine + dUTP + 71.6015 prot_Q6C3Z7 -> H+_p+1 + UMP + dUDP  (cytoplasm)
   Genes: YALI0E31009g

59. dCTP:cytidine 5'-phosphotransferase (reversible)
   H+_p+1 + dCDP + CMP + 60.8581 prot_Q6C3Z7 -> cytidine + dCTP  (cytoplasm)
   Genes: YALI0E31009g

60. dTTP:cytidine 5'-phosphotransferase
   cytidine + dTTP + 4.38559 prot_Q6C3Z7 -> H+_p+1 + dTDP + CMP  (cytoplasm)
   Genes: YALI0E31009g

61. dUTP:cytidine 5'-phosphotransferase (reversible)
   H+_p+1 + dUDP + CMP + 60.8581 prot_Q6C3Z7 -> cytidine + dUTP  (cytoplasm)
   Genes: YALI0E31009g

62. dCTP:cytidine 5'-phosphotransferase
   cytidine + dCTP + 4.38559 prot_Q6C3Z7 -> H+_p+1 + dCDP + CMP  (cytoplasm)
   Genes: YALI0E31009g

63. cytidylate kinase (dCMP) (reversible)
   ADP + dCDP + 3.7551 prot_Q6C2B0 -> ATP + dCMP  (cytoplasm)
   Genes: YALI0F09339g

64. 5'-nucleotidase (dCMP)
   H2O + dCMP + 0.399163 prot_Q6C090 -> phosphate + deoxycytidine  (cytoplasm)
   Genes: YALI0F26785g

65. cytidylate kinase (dCMP)
   ATP + dCMP + 0.0905441 prot_Q6C2B0 -> ADP + dCDP  (cytoplasm)
   Genes: YALI0F09339g

66. nucleoside diphosphate kinase
   ATP + dCDP + 0.00228644 prot_Q6C2B5 -> ADP + dCTP  (cytoplasm)
   Genes: YALI0F09229g

67. nucleoside diphosphate kinase (reversible)
   ADP + dCTP + 0.222974 prot_Q6C2B5 -> ATP + dCDP  (cytoplasm)
   Genes: YALI0F09229g

68. dUTP:cytidine 5'-phosphotransferase
   cytidine + dUTP + 4.38559 prot_Q6C3Z7 -> H+_p+1 + dUDP + CMP  (cytoplasm)
   Genes: YALI0E31009g

69. uridylate kinase (dUMP) (reversible)
   ADP + dUDP + 3.98176 prot_Q6C2B0 -> ATP + dUMP  (cytoplasm)
   Genes: YALI0F09339g

70. uridylate kinase (dUMP)
   ATP + dUMP + 1.13961 prot_Q6C2B0 -> ADP + dUDP  (cytoplasm)
   Genes: YALI0F09339g

71. nucleoside diphosphate kinase
   ATP + dUDP + 0.00228644 prot_Q6C2B5 -> ADP + dUTP  (cytoplasm)
   Genes: YALI0F09229g

72. nucleoside diphosphate kinase (reversible)
   ADP + dUTP + 0.8862 prot_Q6C2B5 -> ATP + dUDP  (cytoplasm)
   Genes: YALI0F09229g

73. dCMP deaminase (reversible)
   ammonium + dUMP + 132.515 prot_Q6CAZ2 -> H+_p+1 + H2O + dCMP  (cytoplasm)
   Genes: YALI0C23210g

74. dTTP nucleotidohydrolase
   H2O + dTTP + 0.00685127 prot_Q6CBD9 -> H+_p+1 + phosphate + dTDP  (cytoplasm)
   Genes: YALI0C19712g

75. CTP synthase (glutamine)
   L-glutamine + ATP + H2O + UTP + 0.878904 prot_Q6CFN6 -> 2 H+_p+1 + ADP + phosphate + CTP + L-glutamate  (cytoplasm)
   Genes: YALI0B05368g

76. nucleoside diphosphate kinase (reversible)
   ADP + CTP + 0.0208176 prot_Q6C2B5 -> ATP + CDP  (cytoplasm)
   Genes: YALI0F09229g

77. cytidylate kinase (CMP) (reversible)
   ADP + CDP + 3.64252 prot_Q6C2B0 -> ATP + CMP  (cytoplasm)
   Genes: YALI0F09339g

78. nucleoside diphosphatase
   H2O + CDP + 154.602 prot_Q6CBD9 -> H+_p+1 + phosphate + CMP  (cytoplasm)
   Genes: YALI0C19712g

79. nucleoside diphosphate kinase
   ATP + CDP + 0.00228644 prot_Q6C2B5 -> ADP + CTP  (cytoplasm)
   Genes: YALI0F09229g

80. nucleoside triphosphatase
   H2O + CTP + 202.333 prot_Q6CBD9 -> H+_p+1 + phosphate + CDP  (cytoplasm)
   Genes: YALI0C19712g

81. ribonucleotide reductase
   CDP + TRX1 + 0.416845 prot_Q6CAF2 -> H2O + TRX1-disulphide + dCDP  (cytoplasm)
   Genes: YALI0D03333g

82. ribonucleotide reductase
   CDP + TRX1 + 0.213388 prot_Q6BZQ3 -> H2O + TRX1-disulphide + dCDP  (cytoplasm)
   Genes: YALI0F31735g

83. ribonucleotide reductase
   CDP + TRX1 + 0.994078 prot_Q6CFU6 -> H2O + TRX1-disulphide + dCDP  (cytoplasm)
   Genes: YALI0B03630g

84. CTP synthase (NH3)
   ATP + ammonium + UTP + 1.2598 prot_Q6CFN6 -> 2 H+_p+1 + ADP + phosphate + CTP  (cytoplasm)
   Genes: YALI0B05368g

85. nucleoside triphosphatase
   H2O + UTP + 0.188244 prot_Q6CBD9 -> H+_p+1 + UDP + phosphate  (cytoplasm)
   Genes: YALI0C19712g

86. nucleoside-diphosphate kinase (ATP:UDP) (reversible)
   ADP + UTP + 0.432095 prot_Q6C2B5 -> UDP + ATP  (cytoplasm)
   Genes: YALI0F09229g

87. ribonucleoside-triphosphate reductase (UTP)
   UTP + TRX1 + 0.343533 prot_Q6C399 -> H2O + dUTP + TRX1-disulphide  (cytoplasm)
   Genes: YALI0F01496g

88. Uridine triphosphate pyrophosphohydrolase
   H2O + UTP + 103.417 prot_Q6C6D8 -> H+_p+1 + UMP + diphosphate  (cytoplasm)
   Genes: YALI0E10307g

89. Uridine triphosphate pyrophosphohydrolase
   H2O + UTP + 6.04211 prot_Q6CEE8 -> H+_p+1 + UMP + diphosphate  (cytoplasm)
   Genes: YALI0B16214g

90. dihydoorotic acid dehydrogenase
   fumarate + (S)-dihydroorotate + 0.158995 prot_Q6C8K4 -> orotate + succinate  (cytoplasm)
   Genes: YALI0D18920g

91. orotate phosphoribosyltransferase (reversible)
   PRPP + orotate + 0.609105 prot_P41923 -> diphosphate + orotidine 5'-(dihydrogen phosphate)  (cytoplasm)
   Genes: YALI0F21527g

92. orotate phosphoribosyltransferase
   diphosphate + orotidine 5'-(dihydrogen phosphate) + 4.67676 prot_P41923 -> PRPP + orotate  (cytoplasm)
   Genes: YALI0F21527g

93. ribonucleotide reductase
   UDP + TRX1 + 4.52317 prot_Q6C0B7 -> H2O + TRX1-disulphide + dUDP  (cytoplasm)
   Genes: YALI0F26125g

94. cytidylate kinase (CMP)
   ATP + CMP + 0.0161213 prot_Q6C2B0 -> ADP + CDP  (cytoplasm)
   Genes: YALI0F09339g

95. carbamoyl-phosphate synthase (glutamine-hydrolysing)
   L-glutamine + 2 ATP + bicarbonate + H2O + 3.6958 prot_Q6CAV8 -> 2 H+_p+1 + 2 ADP + carbamoyl phosphate + phosphate + L-glutamate  (cytoplasm)
   Genes: YALI0C23969g

96. aspartate carbamoyltransferase
   L-aspartate + carbamoyl phosphate + 7.20012 prot_Q6CAV8 -> H+_p+1 + N-carbamoyl-L-aspartate + phosphate  (cytoplasm)
   Genes: YALI0C23969g

97. aspartate carbamoyltransferase
   L-aspartate + carbamoyl phosphate + 0.504738 prot_Q6C9Y4 -> H+_p+1 + N-carbamoyl-L-aspartate + phosphate  (cytoplasm)
   Genes: YALI0D07370g

98. aspartate carbamoyltransferase
   L-aspartate + carbamoyl phosphate + 0.159822 prot_Q6C6H5 -> H+_p+1 + N-carbamoyl-L-aspartate + phosphate  (cytoplasm)
   Genes: YALI0E09493g

99. carbamoyl-phosphate synthase (glutamine-hydrolysing)
   L-glutamine + 2 ATP + bicarbonate + H2O + 0.294996 prot_Q6C9Y4 -> 2 H+_p+1 + 2 ADP + carbamoyl phosphate + phosphate + L-glutamate  (cytoplasm)
   Genes: YALI0D07370g

100. carbamoyl-phosphate synthase (glutamine-hydrolysing)
   L-glutamine + 2 ATP + bicarbonate + H2O + 6.6251 prot_Q6C6H5 -> 2 H+_p+1 + 2 ADP + carbamoyl phosphate + phosphate + L-glutamate  (cytoplasm)
   Genes: YALI0E09493g

101. 5'-nucleotidase (CMP)
   H2O + CMP + 0.349138 prot_Q6C090 -> cytidine + phosphate  (cytoplasm)
   Genes: YALI0F26785g

102. nucleoside diphosphatase
   UDP + H2O + 0.240599 prot_Q6CBD9 -> H+_p+1 + UMP + phosphate  (cytoplasm)
   Genes: YALI0C19712g

103. nucleoside-diphosphate kinase (ATP:UDP)
   UDP + ATP + 0.00228644 prot_Q6C2B5 -> ADP + UTP  (cytoplasm)
   Genes: YALI0F09229g

104. ribonucleotide reductase
   UDP [nucleus] + TRX1 [nucleus] + 0.338031 prot_Q6BZQ3 [cytoplasm] -> dUDP [nucleus] + H2O [cytoplasm] + TRX1-disulphide [nucleus]
   Genes: YALI0F31735g

105. ribonucleotide reductase
   UDP [nucleus] + TRX1 [nucleus] + 0.254981 prot_Q6C399 [cytoplasm] + 1.03839 prot_Q6CFU6 [cytoplasm] -> dUDP [nucleus] + H2O [cytoplasm] + TRX1-disulphide [nucleus]
   Genes: YALI0B03630g and YALI0F01496g

Genes: YALI0D27126g, YALI0F01496g, YALI0E23540g, YALI0E18029g, YALI0F30129g, YALI0C10901g, YALI0F09339g, YALI0F31273g, YALI0E31009g, YALI0F26785g, YALI0C23969g, YALI0D07370g, YALI0E09493g, YALI0B05368g, YALI0D17072g, YALI0F22517g, YALI0C23210g, YALI0F22781g, YALI0C13354g, YALI0F19448g, YALI0D18920g, YALI0C19712g, YALI0F09229g, YALI0F21527g, YALI0D03333g, YALI0F31735g, YALI0B03630g, YALI0E10307g, YALI0B16214g, YALI0E20163g, YALI0F26125g